serotonin degradation in an organism or community that the file does not name
Subsystem of filtered-Reactions.tbl (DriesClose/Validation-PaRMMoSaHN), a genome-scale metabolic model of an organism or community that the file does not name. It holds 60 reactions and 8 genes.

1. 2,5-dioxopentanoate:NADP+ 5-oxidoreductase, EC 1.2.1.3, 1.1.1.70
   H2O + NADP + 2,5-Dioxopentanoate ⇌ 2 H+ + 2-Oxoglutarate + NADPH  (cytosol)
   Genes: KDHFCO_12640
   KEGG R00264; MetaNetX MNXR106443

2. Ethanol:NAD+ oxidoreductase, EC 1.1.1.1
   NAD + Ethanol ⇌ H+ + NADH + Acetaldehyde  (cytosol)
   Genes: KDHFCO_12640
   KEGG R00754; MetaNetX MNXR95725

3. Acetaldehyde:NAD+ oxidoreductase, EC 1.2.1.3, 1.1.1.70
   H2O + NAD + Acetaldehyde → 2 H+ + NADH + Acetate  (cytosol)
   Genes: KDHFCO_12640
   KEGG R00710; MetaNetX MNXR95749

4. aldehyde dehydrogenase, putative / antiquitin, putative, EC 1.2.1.3, 1.1.1.70
   H2O + NADP + Acetaldehyde → 2 H+ + NADPH + Acetate  (cytosol)
   Genes: KDHFCO_12640

5. 3-aminopropanal:NAD+ oxidoreductase, EC 1.2.1.3, 1.1.1.70
   2 H+ + NADH + beta-Alanine ⇌ H2O + NAD + 3-Aminopropanal  (cytosol)
   Genes: KDHFCO_12640
   KEGG R00904; MetaNetX MNXR95748

6. Glycerol:NAD+ oxidoreductase, EC 1.1.1.1
   NAD + Glycerol ⇌ H+ + NADH + D-Glyceraldehyde  (cytosol)
   Genes: KDHFCO_01455 or KDHFCO_01865 or KDHFCO_06540 or KDHFCO_10675 or KDHFCO_12640
   KEGG R01036; MetaNetX MNXR95709

7. D-Glyceraldehyde:NAD+ oxidoreductase, EC 1.2.1.3, 1.1.1.70
   H2O + NAD + D-Glyceraldehyde → 2 H+ + NADH + Glycerate  (cytosol)
   Genes: KDHFCO_12640
   KEGG R01752; MetaNetX MNXR100310

8. 4-Aminobutyraldehyde:NAD+ oxidoreductase, EC 1.2.1.3, 1.1.1.70
   H2O + NADP + 4-Aminobutanal → 2 H+ + NADPH + GABA  (cytosol)
   Genes: KDHFCO_12640
   KEGG R01986; MetaNetX MNXR94991

9. Retinol:NAD+ oxidoreductase, EC 1.1.1.1
   NAD + Retinol ⇌ H+ + NADH + Retinal  (cytosol)
   Genes: KDHFCO_12640
   KEGG R02124; MetaNetX MNXR103439

10. Tryptamine:oxygen oxidoreductase(deaminating)(flavin-containing), EC 1.4.3.4, 1.4.3.9
   H2O + O2 + Tryptamine → NH3 + H2O2 + Indoleacetaldehyde  (cytosol)
   Genes: KDHFCO_01180 or KDHFCO_08345 or KDHFCO_08350
   KEGG R02173; MetaNetX MNXR104952

11. Indole-3-acetaldehyde:NAD+ oxidoreductase, EC 1.2.1.3, 1.1.1.70
   H2O + NAD + Indoleacetaldehyde ⇌ 2 H+ + NADH + Indoleacetate  (cytosol)
   Genes: KDHFCO_12640
   KEGG R02678; MetaNetX MNXR95744

12. Propane-1,3-diol:NAD+ 1-oxidoreductase, EC 1.1.1.1
   H+ + NADH + Propanal ⇌ NAD + Optal  (cytosol)
   Genes: KDHFCO_12640
   KEGG R02377; MetaNetX MNXR95727

13. Tyramine:oxygen oxidoreductase(deaminating)(flavin-containing), EC 1.4.3.4, 1.4.3.9
   H2O + O2 + Tyramine → NH3 + H2O2 + 4-Hydroxyphenylacetaldehyde  (cytosol)
   Genes: KDHFCO_01180 or KDHFCO_08345 or KDHFCO_08350
   KEGG R02382; MetaNetX MNXR104996

14. 4-Hydroxyphenylethanol:NAD+ oxidoreductase, EC 1.1.1.1
   NAD + Tyrosol ⇌ H+ + NADH + 4-Hydroxyphenylacetaldehyde  (cytosol)
   Genes: KDHFCO_12640
   KEGG R04304; MetaNetX MNXR108795

15. Aminoacetone:oxygen oxidoreductase(deaminating)(flavin-containing), EC 1.4.3.4, 1.4.3.9
   H2O + O2 + Aminoacetone → NH3 + H2O2 + 2-Oxopropanal  (cytosol)
   Genes: KDHFCO_01180 or KDHFCO_08345 or KDHFCO_08350
   KEGG R02529; MetaNetX MNXR95149

16. ALDEHYDE DEHYDROGENASE, EC 1.2.1.3, 1.1.1.70
   H2O + NAD + 2-Oxopropanal → 2 H+ + Pyruvate + NADH  (cytosol)
   Genes: KDHFCO_12640

17. 4-[(1R)-2-Amino-1-hydroxyethyl]-1,2-benzenediol:oxygen oxidoreductase(deaminating)(flavin-containing), EC 1.4.3.4, 1.4.3.9
   H2O + O2 + Arterenol → NH3 + H2O2 + 3,4-Dihydroxymandelaldehyde  (cytosol)
   Genes: KDHFCO_01180 or KDHFCO_08345 or KDHFCO_08350
   KEGG R02532; MetaNetX MNXR94988

18. 3,4-Dihydroxyphenylethyleneglycol:NAD+ oxidoreductase, EC 1.1.1.1
   NAD + 3,4-Dihydroxyphenylethyleneglycol ⇌ H+ + NADH + 3,4-Dihydroxymandelaldehyde  (cytosol)
   Genes: KDHFCO_12640
   KEGG R04880; MetaNetX MNXR94833

19. 3,4-Dihydroxymandelaldehyde:NAD+ oxidoreductase, EC 1.2.1.3, 1.1.1.70
   H2O + NAD + 3,4-Dihydroxymandelaldehyde ⇌ 2 H+ + NADH + Dihydroxymandelic acid  (cytosol)
   Genes: KDHFCO_12640
   KEGG R04882; MetaNetX MNXR109188

20. 4-aminobutanal:NAD+ 1-oxidoreductase, EC 1.2.1.3, 1.1.1.70
   H2O + NAD + 4-Aminobutanal → 2 H+ + NADH + GABA  (cytosol)
   Genes: KDHFCO_12640
   KEGG R02549; MetaNetX MNXR95191

21. Phenylethylalcohol:NAD+ oxidoreductase, EC 1.1.1.1
   NAD + 2-phenylethanol ⇌ H+ + NADH + alpha-Tolualdehyde  (cytosol)
   Genes: KDHFCO_12640
   KEGG R02611; MetaNetX MNXR95722

22. Phenethylamine:oxygen oxidoreductase (deaminating), EC 1.4.3.4, 1.4.3.9
   H2O + O2 + Phenethylamine → NH3 + H2O2 + alpha-Tolualdehyde  (cytosol)
   Genes: KDHFCO_01180 or KDHFCO_08345 or KDHFCO_08350
   KEGG R02613; MetaNetX MNXR102461

23. 5-Hydroxytryptamine:oxygen oxidoreductase(deaminating)(flavin-containing), EC 1.4.3.4, 1.4.3.9
   H2O + O2 + Serotonin → NH3 + H2O2 + 5-Hydroxyindoleacetaldehyde  (cytosol)
   Genes: KDHFCO_01180 or KDHFCO_08345 or KDHFCO_08350
   KEGG R02908; MetaNetX MNXR95082

24. 5-Hydroxyindoleacetaldehyde:NAD+ oxidoreductase, EC 1.2.1.3, 1.1.1.70
   H2O + NAD + 5-Hydroxyindoleacetaldehyde ⇌ 2 H+ + NADH + 5-Hydroxyindoleacetate  (cytosol)
   Genes: KDHFCO_12640
   KEGG R04903; MetaNetX MNXR109205

25. 4-[(1R)-1-Hydroxy-2-(methylamino)ethyl]-1,2-benzenediol:oxygen oxidoreductase(deaminating)(flavin-containing), EC 1.4.3.4, 1.4.3.9
   H2O + O2 + L-Adrenaline → H2O2 + Methanamine + 3,4-Dihydroxymandelaldehyde  (cytosol)
   Genes: KDHFCO_01180 or KDHFCO_08345 or KDHFCO_08350
   KEGG R02919; MetaNetX MNXR107825

26. 2-Propyn-1-al:NAD+ oxidoreductase, EC 1.2.1.3, 1.1.1.70
   H2O + NAD + 2-Propyn-1-al ⇌ 2 H+ + NADH + Propynoate  (cytosol)
   Genes: KDHFCO_12640
   KEGG R02940; MetaNetX MNXR107839

27. D-Glucuronolactone:NAD+ oxidoreductase, EC 1.2.1.3, 1.1.1.70
   2 H2O + NAD + Glucurone → 3 H+ + NADH + D-Glucarate  (cytosol)
   Genes: KDHFCO_12640
   KEGG R02957; MetaNetX MNXR95753

28. 4-Trimethylammoniobutanal:NAD+ 1-oxidoreductase, EC 1.2.1.3, 1.1.1.70
   H2O + NAD + 4-Trimethylammoniobutanal ⇌ 2 H+ + NADH + gamma-butyrobetaine  (cytosol)
   Genes: KDHFCO_12640
   KEGG R03283; MetaNetX MNXR108074

29. (S)-Methylmalonate semialdehyde:NAD+ oxidoreductase, EC 1.2.1.3, 1.1.1.70
   H2O + NAD + 3-Oxo-2-methylpropanoate ⇌ 2 H+ + NADH + Methylmalonate  (cytosol)
   Genes: KDHFCO_12640

30. N-Acetylputrescine:oxygen oxidoreductase(deaminating)(flavin-containing), EC 1.4.3.4, 1.4.3.9
   H2O + O2 + N-Acetylputrescine → NH3 + H2O2 + N4-Acetylaminobutanal  (cytosol)
   Genes: KDHFCO_01180 or KDHFCO_08345 or KDHFCO_08350
   KEGG R04025; MetaNetX MNXR95900

31. N4-Acetylaminobutanal:NAD+ oxidoreductase, EC 1.2.1.3, 1.1.1.70
   H2O + NAD + N4-Acetylaminobutanal ⇌ 2 H+ + NADH + 4-Acetamidobutanoate  (cytosol)
   Genes: KDHFCO_12640
   KEGG R05050; MetaNetX MNXR101805

32. Imidazole acetaldehyde:NAD+ oxidoreductase, EC 1.2.1.3, 1.1.1.70
   H2O + NAD + Imidazole acetaldehyde ⇌ 2 H+ + NADH + 4-Imidazoleacetate  (cytosol)
   Genes: KDHFCO_12640
   KEGG R04065; MetaNetX MNXR95745

33. 4-(2-Aminoethyl)-1,2-benzenediol:oxygen oxidoreductase(deaminating)(flavin-containing), EC 1.4.3.4, 1.4.3.9
   H2O + O2 + Dopamine → NH3 + H2O2 + Protocatechuatealdehyde  (cytosol)
   Genes: KDHFCO_01180 or KDHFCO_08345 or KDHFCO_08350
   KEGG R04300; MetaNetX MNXR94989

34. 3,4-Dihydroxyphenylacetaldehyde:NAD+ oxidoreductase, EC 1.2.1.3, 1.1.1.70
   H2O + NAD + Protocatechuatealdehyde ⇌ 2 H+ + NADH + Homoprotocatechuate  (cytosol)
   Genes: KDHFCO_12640
   KEGG R03300; MetaNetX MNXR94831

35. N-Methylhistamine:oxygen oxidoreductase (deaminating) (copper-containing), EC 1.4.3.4, 1.4.3.9
   H2O + O2 + 3-Methylhistamine → NH3 + H2O2 + Methylimidazoleacetaldehyde  (cytosol)
   Genes: KDHFCO_01180 or KDHFCO_08345 or KDHFCO_08350
   KEGG R04674; MetaNetX MNXR109037

36. rxn03282, EC 1.1.1.1
   NAD + 5beta-Cholestane-3alpha,7alpha,26-triol ⇌ H+ + NADH + 3alpha,7alpha-Dihydroxy-5beta-cholestan-26-al  (cytosol)
   Genes: KDHFCO_12640
   KEGG R04805; MetaNetX MNXR109129

37. 3alpha,7alpha-Dihydroxy-5beta-cholestan-26-al:NAD+ oxidoreductase, EC 1.2.1.3, 1.1.1.70
   H2O + NAD + 3alpha,7alpha-Dihydroxy-5beta-cholestan-26-al ⇌ 2 H+ + NADH + 3alpha,7alpha-Dihydroxy-5beta-cholestanate  (cytosol)
   Genes: KDHFCO_12640
   KEGG R04506; MetaNetX MNXR108934

38. 3-Methoxytyramine:oxygen oxidoreductase (deaminating) (copper-containing), EC 1.4.3.4, 1.4.3.9
   H2O + O2 + 3-Methoxytyramine → NH3 + H2O2 + 3-Methoxy-4-hydroxyphenylacetaldehyde  (cytosol)
   Genes: KDHFCO_01180 or KDHFCO_08345 or KDHFCO_08350
   KEGG R04890; MetaNetX MNXR94931

39. L-Normetanephrine:oxygen oxidoreductase (deaminating) (copper-containing), EC 1.4.3.4, 1.4.3.9
   H2O + O2 + L-Normetanephrine → NH3 + H2O2 + 3-Methoxy-4-hydroxyphenylglycolaldehyde  (cytosol)
   Genes: KDHFCO_01180 or KDHFCO_08345 or KDHFCO_08350
   KEGG R04893; MetaNetX MNXR109198

40. 3-Methoxy-4-hydroxyphenylglycolaldehyde:NAD+ oxidoreductase, EC 1.2.1.3, 1.1.1.70
   H2O + NAD + 3-Methoxy-4-hydroxyphenylglycolaldehyde ⇌ 2 H+ + NADH + Vanillylmandelic acid  (cytosol)
   Genes: KDHFCO_12640
   KEGG R04891; MetaNetX MNXR109196

41. L-Metanephrine:oxygen oxidoreductase (deaminating) (flavin-containing), EC 1.4.3.4, 1.4.3.9
   H2O + O2 + L-Metanephrine → H2O2 + Methanamine + 3-Methoxy-4-hydroxyphenylglycolaldehyde  (cytosol)
   Genes: KDHFCO_01180 or KDHFCO_08345 or KDHFCO_08350
   KEGG R04894; MetaNetX MNXR109199

42. 3-Hydroxykynurenamine:oxygen oxidoreductase(deaminating)(flavin-containing), EC 1.4.3.4, 1.4.3.9
   O2 + 3-Hydroxykynurenamine → NH3 + H2O2 + Quinoline-4,8-diol  (cytosol)
   Genes: KDHFCO_01180 or KDHFCO_08345 or KDHFCO_08350
   KEGG R04907; MetaNetX MNXR94907

43. 5-Hydroxykynurenamine:oxygen oxidoreductase(deaminating)(flavin-containing), EC 1.4.3.4, 1.4.3.9
   O2 + 5-Hydroxykynurenamine → NH3 + H2O2 + Quinoline-4,6-diol  (cytosol)
   Genes: KDHFCO_01180 or KDHFCO_08345 or KDHFCO_08350

44. Chloroacetaldehyde:NAD+ oxidoreductase, EC 1.2.1.3, 1.1.1.70
   H2O + NAD + 2-Chloroethanal ⇌ 2 H+ + NADH + Chloroacetic acid  (cytosol)
   Genes: KDHFCO_12640
   KEGG R05286; MetaNetX MNXR109457

45. 3-Methylbutanol:NAD(P) oxidoreductase, EC 1.1.1.1
   NAD + Isoamyl alcohol ⇌ H+ + NADH + 3-Methylbutanal  (cytosol)
   Genes: KDHFCO_12640
   MetaNetX MNXR95720

46. Aldehyde:NAD+ oxidoreductase, EC 1.2.1.3, 1.1.1.70
   H2O + NAD + Perillaldehyde ⇌ 2 H+ + NADH + Perillic acid  (cytosol)
   Genes: KDHFCO_12640
   KEGG R06366; MetaNetX MNXR110183

47. 1-hydroxymethylnaphthalene:NAD+ oxidoreductase, EC 1.1.1.1
   NAD + 1-Naphthalenemethanol ⇌ H+ + NADH + 1-Naphthaldehyde  (cytosol)
   Genes: KDHFCO_12640
   KEGG R06917; MetaNetX MNXR110642

48. (2-naphthyl)methanol:NAD+ oxidoreductase, EC 1.1.1.1
   NAD + (2-Naphthyl)methanol ⇌ H+ + NADH + 2-Naphthaldehyde  (cytosol)
   Genes: KDHFCO_12640
   KEGG R06927; MetaNetX MNXR110652

49. Trichloroethanol:NAD+ oxidoreductase, EC 1.1.1.1
   H+ + NADH + Chloral hydrate → H2O + NAD + Trichloroethanol  (cytosol)
   Genes: KDHFCO_12640
   KEGG R07105; MetaNetX MNXR110813

50. 1-octanal dehydrogenase (NAD+), EC 1.2.1.3, 1.1.1.70
   H2O + NAD + octanal ⇌ 2 H+ + NADH + octanoate  (cytosol)
   Genes: KDHFCO_12640
   MetaNetX MNXR95760

51. fatty aldehyde dehydrogenase, EC 1.2.1.3, 1.1.1.70
   H2O + NAD + 1-Octanal ⇌ 2 H+ + NADH + octanoate  (cytosol)
   Genes: KDHFCO_12640

52. alcophosphamide:NAD+ oxidoreductase, EC 1.1.1.1
   H+ + NADH + Aldophosphamide ⇌ NAD + Alcophosphamide  (cytosol)
   Genes: KDHFCO_12640
   KEGG R08281; MetaNetX MNXR111836

53. 2-phenyl-1,3-propanediol monocarbamate:NAD+ oxidoreductase, EC 1.1.1.1
   NAD + 2-Phenyl-1,3-propanediol monocarbamate ⇌ H+ + NADH + 3-Carbamoyl-2-phenylpropionaldehyde  (cytosol)
   Genes: KDHFCO_12640
   KEGG R08306; MetaNetX MNXR111858

54. 4-hydroxy-5-phenyltetrahydro-1,3-oxazin-2-one:NAD+ oxidoreductase, EC 1.1.1.1
   NAD + 4-Hydroxy-5-phenyltetrahydro-1,3-oxazin-2-one ⇌ H+ + NADH + 5-Phenyl-1,3-oxazinane-2,4-dione  (cytosol)
   Genes: KDHFCO_12640
   KEGG R08310; MetaNetX MNXR111862

55. didemethylcitalopram:oxygen oxidoreductase(deaminating)(flavin-containing), EC 1.4.3.4, 1.4.3.9
   H2O + O2 + Didemethylcitalopram → NH3 + H2O2 + Citalopram aldehyde  (cytosol)
   Genes: KDHFCO_01180 or KDHFCO_08345 or KDHFCO_08350
   KEGG R08348; MetaNetX MNXR97217

56. Citalopram:oxygen oxidoreductase(deaminating)(flavin-containing), EC 1.4.3.4, 1.4.3.9
   H2O + O2 + Citalopram → H2O2 + Citalopram aldehyde + (CH3)2NH  (cytosol)
   Genes: KDHFCO_01180 or KDHFCO_08345 or KDHFCO_08350
   KEGG R08346; MetaNetX MNXR111897

57. Demethylcitalopram:oxygen oxidoreductase(deaminating)(flavin-containing), EC 1.4.3.4, 1.4.3.9
   H2O + O2 + Demethylcitalopram → H2O2 + Methanamine + Citalopram aldehyde  (cytosol)
   Genes: KDHFCO_01180 or KDHFCO_08345 or KDHFCO_08350
   KEGG R08347; MetaNetX MNXR111898

58. trans-3-Chloro-2-propene-1-ol:NAD+ oxidoreductase, EC 1.1.1.1
   NAD + trans-3-Chloro-2-propene-1-ol ⇌ H+ + NADH + 3-Chloroallyl aldehyde  (cytosol)
   Genes: KDHFCO_12640
   KEGG R05233; MetaNetX MNXR109409

59. cis-3-Chloro-2-propene-1-ol:NAD+ oxidoreductase, EC 1.1.1.1
   NAD + cis-3-Chloro-2-propene-1-ol ⇌ H+ + NADH + cis-3-Chloroallyl aldehyde  (cytosol)
   Genes: KDHFCO_12640
   KEGG R05234; MetaNetX MNXR109410

60. 3-Butyn-1-al:NAD+ oxidoreductase, EC 1.2.1.3, 1.1.1.70
   H2O + NAD + 3-Butyn-1-al ⇌ 2 H+ + NADH + 3-Butynoate  (cytosol)
   Genes: KDHFCO_12640

Genes: KDHFCO_12640, KDHFCO_01455, KDHFCO_01865, KDHFCO_06540, KDHFCO_10675, KDHFCO_01180, KDHFCO_08345, KDHFCO_08350